mut-chem (babakml/FBA_perturbation): Reactions with no subsystem (part 1 of 2)
Organism: an organism or community that the file does not name
255 reactions and 179 genes.

- -> Pyridoxamine in the extracellular space. Pyridoxamine exchange, encoded by unknown gene.
- bot + ATP <-> ADP + bp in the cytosol. butyrate kinase (EC 2.7.2.7), encoded by EF1662.
- Phosphate + Butanoyl-CoA <-> bp + CoA in the cytosol. phosphate butyryltransferase (EC 2.3.1.19), encoded by EF1663.
- -> Adenine in the extracellular space. Adenine exchange, encoded by unknown gene.
- Ammonium -> in the extracellular space. Ammonium exchange, encoded by unknown gene.
- 2mbut -> in the extracellular space. 2-methyl-butanoate exchange, encoded by unknown gene.
- H+ + L-Aspartate -> CO2 + L-Alanine in the cytosol. aspartate 1-decarboxylase (EC 4.1.1.12), encoded by EF1037.
- L-Serine + Pyruvate <-> L-Alanine + Hydroxypyruvate in the cytosol. serine--pyruvate transaminase (EC 2.6.1.51), encoded by EF2994.
- L-Alanine + Pyridoxal <-> Pyruvate + H+ + Pyridoxamine in the cytosol. alanine transaminase, encoded by unknown gene.
- sephchc <-> shchc + Pyruvate in the cytosol. SHCHC synthase (EC 4.2.99.20), encoded by EF0449.
- D 4 Hydroxy 2 oxoglutarate <-> Pyruvate + oac in the cytosol. 4-hydroxy-2-oxoglutarate aldolase (EC 4.1.3.16), encoded by EF0423 or EF3134 or EF2266.
- L-Malate + NAD+ <-> Pyruvate + NADH + CO2 in the cytosol. malic enzyme (NAD) (EC 1.1.1.38), encoded by EF3316 or EF1206.
- Pyruvate + Glyceraldehyde 3-phosphate <-> 2-Dehydro-3-deoxy-D-gluconate 6-phosphate in the cytosol. 2-dehydro-3-deoxy-phosphogluconate aldolase (EC 4.1.2.14), encoded by EF0423 or EF3134 or EF2266.
- shchc <-> H2O + osb in the cytosol. O-succinylbenzoate synthase (EC 4.2.1.113), encoded by EF0450 or EF1511.
- osb + ATP + CoA <-> Diphosphate + osbcoa + AMP in the cytosol. O-succinylbenzoate—CoA ligase (EC 6.2.1.26), encoded by EF0446.
- 3-Methyl-2-oxobutanoate + NAD+ + CoA <-> CO2 + ibutcoa + NADH in the cytosol. valineIsobutanoate degradation for energy 1, encoded by unknown gene.
- ibutcoa + Phosphate <-> CoA + ibutp in the cytosol. valineIsobutanoate degradation for energy 2, encoded by unknown gene.
- ibutp + ADP -> ibut + ATP in the cytosol. valineIsobutanoate degradation for energy 3, encoded by unknown gene.
- L-Alanine -> in the extracellular space. L-Alanine exchange, encoded by unknown gene.
- H2O + L-Lactaldehyde + NAD+ <-> L-Lactate + 2 H+ + NADH in the cytosol. lactaldehyde dehydrogenase, encoded by unknown gene.
- H2O + acmam6p <-> L-Lactate + N-Acetyl-D-glucosamine 6-phosphate in the cytosol. N-acetylmuramic acid 6-phosphate etherase (EC 4.2.1.126), encoded by EF0459 or EF2436.
- -> Guanine in the extracellular space. Guanine exchange, encoded by unknown gene.
- Chorismate <-> Isochorismate in the cytosol. isochorismate synhtase (EC 5.4.4.2), encoded by EF0447.
- 2-Oxoglutarate + H+ + Isochorismate <-> CO2 + sephchc in the cytosol. SEPHCHC synthase (EC 2.2.1.9), encoded by EF0448.
- -> Thymidine in the extracellular space. Thymidine exchange, encoded by unknown gene.
- 2-phenylethylamine (2phea_c) <-> 2-phenylethylamine (2phea_e) in the cell. 2-phenylethylamine transporter, encoded by unknown gene.
- L-Ribulose 5-phosphate <-> L-Xylulose 5-phosphate in the cytosol. L-ribulose 5-phosphate 3-epimerase, encoded by EF3118 or EF1130.
- 3hlg6p <-> CO2 + L-Xylulose 5-phosphate in the cytosol. 3-dehydro-L-gluonate 6-phosphate decarboxylase (EC 4.1.1.85), encoded by EF1129.
- 2 Acetyl-CoA -> Acetoacetyl-CoA + CoA in the cytosol. acetyl-CoA C-acetyltransferase (EC 2.3.1.9), encoded by EF1364.
- -> L-Tryptophan in the extracellular space. L-Tryptophan exchange, encoded by unknown gene.
- -> Glycine in the extracellular space. Glycine exchange, encoded by unknown gene.
- -> L-Methionine in the extracellular space. L-Methionine exchange, encoded by unknown gene.
- -> L-Arginine in the extracellular space. L-Arginine exchange, encoded by unknown gene.
- NADP+ + 6-Phospho-D-gluconate -> CO2 + NADPH + D-Ribulose 5-phosphate in the cytosol. phosphogluconate dehydrogenase (EC 1.1.1.44), encoded by EF1049 or EF1606 or EF0291 or EF3142 or EF1411 or EF1238 or EF0271 or EF1243.
- bal + NAD+ + CoA <-> Butanoyl-CoA + H+ + NADH in the cytosol. acetaldehyde dehydrogenase (bifunctional butanal) (EC 1.2.1.10), encoded by EF0900.
- -> L-Glutamine in the extracellular space. L-Glutamine exchange, encoded by unknown gene.
- 83 H2O + 83 UDPglucose -> 82 UDP + UMP + dextran + 84 H+ in the cytosol. Dextran presumable PS in envelop EFA, encoded by EF2150.
- 0.001 dextran + 0.027 EPA_PS + 0.378 CPS1_PS <-> 0.406 CPS_EFA in the cytosol. synthesis of capsule and wall PS, encoded by unknown gene.
- 0.01378 WTA_EFA + 1e-05 PreZ + 0.0002 CoA + 0.1462 PG_EFA + 0.1294 CPS_EFA + 0.00243 PROT_LPL_v6_0 + 27.2 ATP + 0.000625 pg_LPL + 0.00013 LTA_EFA + 1e-05 Biotin + 0.0002 Undecaprenyl diphosphate + 0.0002 NAD+ + 0.000617 DNA_LPL + 0.002784 RNA_LPL + 1e-05 Thiamine diphosphate + 27.2 H2O + 1e-05 5,6,7,8-Tetrahydrofolate + 1.8e-05 clpn_LPL + 1e-06 Pyridoxal 5'-phosphate + 0.000164 alapg_LPL -> 27.2 ADP + 27.2 Phosphate + 27.2 H+ in the cytosol. biomass equation LPL specific, encoded by unknown gene.
- -> L-Phenylalanine in the extracellular space. L-Phenylalanine exchange, encoded by unknown gene.
- 2-Oxoglutarate + L-Aspartate <-> L-Glutamate + Oxaloacetate in the cytosol. aspartate transaminase (EC 2.6.1.1), encoded by EF2372.
- L-Glutamate + 4 D-Alanine + L-Lysine + WTA -> WTA_EFA in the cytosol. Wall Teichoic Acid Modification, encoded by EF2746 and EF2747 and EF2748 and EF2749.
- L-Glutamyl-tRNA(Glu) + L-Glutamine + H2O + ATP <-> L-Glutamate + ADP + Phosphate + L-Glutaminyl-tRNA(Gln) + H+ in the cytosol. glutamyl-tRNA(Gln):L-glutamine amido-ligase (ADP-forming) (EC 6.3.5.-), encoded by EF0726 and EF0724 and EF0725.
- H2O + L-Glutaminyl-tRNA(Gln) -> L-Glutamine + TRNA (Glu) in the cytosol. aminoacyl-tRNA hydrolase (L-glutamine), encoded by unknown gene.
- L-Aspartyl-tRNA(Asp) + L-Glutamine + H2O + ATP -> L-Glutamate + L-Asparaginyl-tRNA(Asn) + Phosphate + ADP + H+ in the cytosol. aspartyl-tRNA(Asn):L-glutamine amido-ligase (ADP-forming) (EC 6.3.5.6), encoded by EF0726 and EF0724 and EF0725.
- H2O + L-Asparaginyl-tRNA(Asn) -> L-Asparagine + TRNA Asn C10H17O10PR2 in the cytosol. aminoacyl-tRNA hydrolase (L-asparagine), encoded by unknown gene.
- 0.011 L-Cysteinyl-tRNA(Cys) + 0.06 L-Aspartyl-tRNA(Asp) + 0.04 L-Prolyl-tRNA(Pro) + 0.006 L-Tryptophanyl-tRNA(Trp) + 0.306 ATP + 0.056 L-Seryl-tRNA(Ser) + 2 GTP + 0.064 L-Threonyl-tRNA(Thr) + 2.306 H2O + 0.043 L-Isoleucyl-tRNA(Ile) + 0.083 L-Glutaminyl-tRNA(Gln) + 0.125 L-Alanyl-tRNA(Ala) + 0.034 L-Phenylalanyl-tRNA(Phe) + 0.023 L-Glutamyl-tRNA(Glu) + 0.04 L-Arginyl-tRNA(Arg) + 0.06 L-Valyl-tRNA(Val) + 0.078 L-Leucyl-tRNA(Leu) + 0.022 L-Methionyl-tRNA (Met) + 0.028 L-Tyrosyl-tRNA(Tyr) + 0.017 L-Histidyl-tRNA(His) + 0.084 Glycyl-tRNA(Gly) + 0.06 L-Asparaginyl-tRNA(Asn) + 0.066 L-Lysine-tRNA (Lys) -> 0.011 TRNA(Cys) + 0.04 TRNA(Arg) + 0.04 TRNA(Pro) + 0.006 TRNA(Trp) + 0.066 TRNA(Lys) + 0.064 TRNA(Thr) + 0.017 TRNA(His) + 0.06 TRNA Asn C10H17O10PR2 + 0.034 TRNA(Phe) + 2.306 H+ + 0.125 TRNA(Ala) + 2 GDP + 0.06 TRNA(Val) + 0.306 ADP + 0.001 PROT_LPL_v6_0 + 0.028 TRNA(Tyr) + 0.106 TRNA (Glu) + 0.022 TRNA(Met) + 2.306 Phosphate + 0.084 TRNA(Gly) + 0.056 TRNA(Ser) + 0.06 TRNA(Asp) + 0.078 TRNA(Leu) + 0.043 TRNA(Ile) in the cytosol. protein synthesis_LPL belonging to biomass version 6.0, encoded by unknown gene.
- L-Alanyl-tRNA(Ala) + uaaAglac <-> TRNA(Ala) + mpglac in the cytosol. UDP-N-acetylmuramoylpentapeptide-lysine-N6-alanyltransferase, encoded by EF2658.
- L-Alanyl-tRNA(Ala) + mpglac <-> TRNA(Ala) + mpg2lac in the cytosol. UDP-N-acetylmuramoylpentapeptide-lysine-N6-L-alanine-alanyltransferase, encoded by EF2150.
- 0.31 mpg2lac + 0.69 uaaAglac + 0.69 Undecaprenyl-diphospho-N-acetylmuramoyl-(N-acetylglucosamine)-L-alanyl-D-glutamyl-L-lysyl-D-alanyl-D-alanine + 2 H2O + 0.31 mpg2ala -> PG_EFA + 2 Undecaprenyl diphosphate + D-Alanine + D-Lactate in the cytosol. peptidoglycan glycosyltransferase, encoded by (EF0680 and EF0991 and EF2857 and EF1148 and EF3129 and EF2908 and EF2476) or (EF0680 and EF0991 and EF1148 and EF3129 and EF1740 and EF2908 and EF2476).
- 7.92 D-Alanine + 0.01 LTAglc + 7.92 ATP -> 7.92 Phosphate + 7.92 ADP + 0.01 LTA_EFA in the cytosol. D-Alanine lipoteichoic acid ligase (EC 6.3.2.16), encoded by EF2746 and EF2747 and EF2748 and EF2749.
- 2 D-Alanine + ATP <-> Phosphate + D-Alanyl-D-alanine + ADP + H+ in the cytosol. D-alanine-D-alanine ligase (reversible) (EC 6.3.2.4), encoded by EF0843.
- D-Alanyl-D-alanine + UDP-N-acetylmuramoyl-L-alanyl-D-glutamyl-L-lysine + ATP -> ADP + Phosphate + H+ + UDP-N-acetylmuramoyl-L-alanyl-D-glutamyl-L-lysyl-D-alanyl-D-alanine in the cytosol. UDP-N-acetylmuramoyl-L-alanyl-D-glutamyl-L-lysyl-D-alanyl-D-alanine synthetase (EC 6.3.2.10), encoded by EF0845.
- Undecaprenyl phosphate + UDP-N-acetylmuramoyl-L-alanyl-D-glutamyl-L-lysyl-D-alanyl-D-alanine -> Undecaprenyl-diphospho-N-acetylmuramoyl-L-alanyl-D-glutamyl-L-lysyl-D-alanyl-D-alanine + UMP in the cytosol. phospho-N-acetylmuramoyl-pentapeptide-transferase (L-lysine) (EC 2.7.8.13), encoded by EF0992.
- UDP-N-acetyl-D-glucosamine + Undecaprenyl-diphospho-N-acetylmuramoyl-L-alanyl-D-glutamyl-L-lysyl-D-alanyl-D-alanine -> UDP + H+ + Undecaprenyl-diphospho-N-acetylmuramoyl-(N-acetylglucosamine)-L-alanyl-D-glutamyl-L-lysyl-D-alanyl-D-alanine in the cytosol. UDP-N-acetylglucosamine-N-acetylmuramyl-(pentapeptide)pyrophosphoryl-undecaprenol N-acetylglucosamine transferase (EC 2.4.1.227), encoded by EF0994.
- Undecaprenyl-diphospho-N-acetylmuramoyl-(N-acetylglucosamine)-L-alanyl-D-glutamyl-L-lysyl-D-alanyl-D-alanine + L-Alanyl-tRNA(Ala) <-> mpgala + TRNA(Ala) in the cytosol. UDP-N-acetylmuramoylpentapeptide-lysine-N6-alanyltransferase, encoded by EF2658.
- mpgala + L-Alanyl-tRNA(Ala) <-> TRNA(Ala) + mpg2ala in the cytosol. UDP-N-acetylmuramoylpentapeptide-lysine-N6-L-alanine-alanyltransferase, encoded by EF2150.
- H2O + D-Alanyl-D-alanine -> 2 D-Alanine in the cytosol. D-Ala-D-Ala dipeptidase (EC 3.4.13.22), encoded by EF2293.
- D-Alanine + ATP + D-Lactate -> Phosphate + alalac + ADP in the cytosol. D-alanine—(R)-lactate ligase (EC 6.1.2.1), encoded by EF2294.
- alalac + UDP-N-acetylmuramoyl-L-alanyl-D-glutamyl-L-lysine + ATP -> ADP + Phosphate + uAglac + H+ in the cytosol. UDP-N-acetylmuramoyl-L-alanyl-D-glutamyl-L-lysyl-D-alanyl-D-alanine synthetase (EC 6.3.2.10), encoded by EF0845.
- Undecaprenyl phosphate + uAglac -> UMP + uaAglac in the cytosol. phospho-N-acetylmuramoyl-pentapeptide-transferase (L-lysine) (EC 2.7.8.13), encoded by EF0992.
- UDP-N-acetyl-D-glucosamine + uaAglac -> UDP + H+ + uaaAglac in the cytosol. UDP-N-acetylglucosamine-N-acetylmuramyl-(pentapeptide)pyrophosphoryl-undecaprenol N-acetylglucosamine transferase (EC 2.4.1.227), encoded by EF0994.
- 2-Oxoglutarate + L-Phenylalanine <-> L-Glutamate + Phenylpyruvate in the cytosol. phenylalanine transaminase (EC 2.6.1.5), encoded by EF1706.
- 2-Oxoglutarate + H+ + L-Methionine <-> L-Glutamate + 4-Methylthio-2-oxobutanoate in the cytosol. methionine transaminase (EC 2.6.1.88), encoded by EF1706.
- L-Glutamate + ATP + L-Cysteine -> Gamma-L-Glutamyl-L-cysteine + Phosphate + ADP + H+ in the cytosol. glutamate-cysteine ligase (EC 6.3.2.2), encoded by EF3089.
- H+ + Prephenate <-> H2O + CO2 + Phenylpyruvate in the cytosol. prephenate dehydratase (EC 4.2.1.51), encoded by EF1568.
- NADPH + L-Glutamine + 2-Oxoglutarate + H+ -> 2 L-Glutamate + NADP+ in the cytosol. glutamate synthase (NADPH) (EC 1.4.1.13), encoded by EF2560.
- ATP + H+ + ncamrnt -> Diphosphate + NAD+ in the cytosol. nicotinamide-nucleotide adenylyltransferase (nicotinamide) (EC 2.7.7.18), encoded by EF2871.
- Nicotinate D-ribonucleotide + H+ + ATP -> Diphosphate + Deamino-NAD+ in the cytosol. nicotinate-nucleotide adenylyltransferase (nicotinate) (EC 2.7.7.18), encoded by EF2871.
- Spermidine <-> in the extracellular space. Spermidine exchange, encoded by unknown gene. Closed in the default model.
- 4-Methyl-2-oxopentanoate + NAD+ + CoA <-> CO2 + ivalcoa + NADH in the cytosol. leucineIsovalerate degradation for energy 1, encoded by unknown gene.
- ivalcoa + Phosphate <-> CoA + ivalp in the cytosol. leucineIsovalerate degradation for energy 2, encoded by unknown gene.
- ivalp + ADP -> Isovalerate + ATP in the cytosol. leucineIsovalerate degradation for energy 3, encoded by unknown gene.
- ATP + mev_R -> ADP + H+ + R 5 Phosphomevalonate in the cytosol. mevalonate kinase (EC 2.7.1.36), encoded by EF0904.
- Succinate <-> in the extracellular space. Succinate exchange, encoded by unknown gene. Closed in the default model.
- H2O + Xanthosine -> Xanthine + D-Ribose in the cytosol. purine nucleosidase (xanthosine) (EC 3.2.2.1), encoded by EF1921 or EF2587.
- H2O + Adenosine -> Adenine + D-Ribose in the cytosol. purine nucleosidase (adenosine) (EC 3.2.2.1), encoded by EF1921 or EF2587.
- H2O + Guanosine -> Guanine + D-Ribose in the cytosol. purine nucleosidase (guanosine) (EC 3.2.2.1), encoded by EF1921 or EF2587.
- -> Riboflavin in the extracellular space. Riboflavin exchange, encoded by unknown gene.
- Phosphate + 6-Phospho-beta-D-glucosyl-(1,4)-D-glucose <-> D-Glucose 6-phosphate + D-Glucose 1-phosphate in the cytosol. cellobiose 6-phosphate phosphorylase, encoded by EF1239.
- Alpha-D-Galactose 1-phosphate + UDPglucose <-> UDPgalactose + D-Glucose 1-phosphate in the cytosol. UDP-glucose—hexose-1-phosphate uridylyltransferase (EC 2.7.7.12), encoded by EF1071 or EF2782.
- Phosphate + Alpha,alpha'-Trehalose 6-phosphate <-> D-Glucose 6-phosphate + D-Glucose 1-phosphate in the cytosol. trehalose 6-phosphate phosphorylase (EC 2.4.1.216), encoded by EF3157.
- Phosphate + mal6p <-> D-Glucose 6-phosphate + D-Glucose 1-phosphate in the cytosol. maltose 6-phosphate phosphorylase (EC 2.4.1.8), encoded by EF0957.
- D-Glucose 6-phosphate + NADP+ <-> NADPH + H+ + 6-phospho-D-glucono-1,5-lactone in the cytosol. glucose 6-phosphate dehydrogenase (EC 1.1.1.49), encoded by EF1004.
- H2O + 4 UDPglucose + UDPgalactose -> 4 UDP + 6 H+ + UMP + CPS1_PS in the cytosol. capsule-polysaccharide EFA presumably cps gene cluster, encoded by unknown gene.
- 2 UDP-N-acetyl-D-glucosamine + 2 uacgal + H2O + DTDPglucose + UDPgalactose + 4 dtdpddm -> 11 H+ + 4 UDP + EPA_PS + UMP + 5 DTDP in the cytosol. tetraheteropolysaccharide EFA presumably epa gene cluster, encoded by EF2150.
- GTP -> Diphosphate + PreZ in the cytosol. precursor Z synthase, encoded by EF1396 and EF1391 and EF1392 and EF1393.
- Thiamin monophosphate + ATP <-> ADP + Thiamine diphosphate in the cytosol. thiamine-phosphate kinase, encoded by unknown gene.
- gal6p <-> tag6p in the cytosol. galactose 6-phosphate isomerase subunit lacB (EC 5.3.1.26), encoded by EF1835 and EF1834.
- tag6p + ATP -> ADP + H+ + tagbp in the cytosol. phosphofructokinase (tagatose) (EC 2.7.1.11), encoded by EF1045 or EF2265.
- tagbp <-> Glyceraldehyde 3-phosphate + Dihydroxyacetone phosphate in the cytosol. Tagatose-bisphosphate aldolase (EC 4.1.2.40), encoded by EF0696 or EF1807.
- Glyceraldehyde 3-phosphate + Sedoheptulose 7-phosphate <-> D-Erythrose 4-phosphate + D-Fructose 6-phosphate in the cytosol. transaldolase (EC 2.2.1.2), encoded by EF3304.
- D-Erythrose 4-phosphate + H2O + Phosphoenolpyruvate -> 2-Dehydro-3-deoxy-D-arabino-heptonate 7-phosphate + Phosphate in the cytosol. 3-deoxy-D-arabino-heptulosonate 7-phosphate synthetase (EC 4.1.2.15), encoded by EF1562.
- L-Citrulline -> in the extracellular space. Citrulline exchange, encoded by unknown gene.
- CO2 <-> in the extracellular space. CO2 exchange, encoded by unknown gene.
- typtamine (trpa_c) <-> typtamine (trpa_e) in the cell. tryptamine transporter, encoded by unknown gene.
- -> L-Proline in the extracellular space. L-Proline exchange, encoded by unknown gene.
- Glycolate -> in the extracellular space. Glycolate exchange, encoded by unknown gene.
- L Ornithine -> in the extracellular space. Ornithine exchange, encoded by unknown gene.
- Ethanolamine <-> Acetaldehyde + Ammonium in the cytosol. ethanolamine deaminase (EC 4.3.1.7), encoded by EF1629 and EF1627.
- H2O + Inosine -> D-Ribose + Hypoxanthine in the cytosol. purine nucleosidase (inosine) (EC 3.2.2.1), encoded by EF1921 or EF2587.
- H2O + ncamrnt <-> Phosphate + ncamrns in the cytosol. 3',5'-cyclic-nucleotide phosphodiesterase (nicotinamine) (EC 3.1.3.5), encoded by EF0062.
- H2O + ncamrns -> D-Ribose + H+ + Nicotinamide in the cytosol. purine nucleosidase (nicotinamide) (EC 3.2.2.1), encoded by EF1921 or EF2587.
- H2O + Nicotinamide <-> Nicotinate + Ammonium in the cytosol. nicotinamidase, reversible (EC 3.5.1.19), encoded by EF3192 or EF3090.
- Phosphate + ncamrns <-> H+ + Alpha-D-Ribose 1-phosphate + Nicotinamide in the cytosol. purine-nucleoside phosphatase (nicotinamide) (EC 2.4.2.1), encoded by EF0186 or EF0187.
- D-Lactate <-> in the extracellular space. D-lactate exchange, encoded by unknown gene.
- -> Nicotinate in the extracellular space. Nicotinate exchange, encoded by unknown gene.
- H+ <-> in the extracellular space. H+ exchange, encoded by unknown gene.
- H2O + L-Arginine -> L-Citrulline + Ammonium in the cytosol. arginine deaminase (EC 3.5.3.6), encoded by EF0104.
- Sulfate <-> in the extracellular space. Sulfate exchange, encoded by unknown gene.
- H2O + L-Glutamyl-tRNA(Glu) -> L-Glutamate + TRNA (Glu) in the cytosol. aminoacyl-tRNA hydrolase (L-glutamate), encoded by unknown gene.
- NAD+ + CoA + (S)-3-Methyl-2-oxopentanoate <-> CO2 + 2mbutcoa + NADH in the cytosol. isoleucine2methylbutanoate degradation for energy 1, encoded by unknown gene.
- Phosphate + 2mbutcoa <-> 2mbutp + CoA in the cytosol. isoleucine2methylbutanoate degradation for energy 2, encoded by unknown gene.
- 2mbutp + ADP -> ATP + 2mbut in the cytosol. isoleucine2methylbutanoate degradation for energy 3, encoded by unknown gene.
- H2O + Sucrose -> D-Fructose + D-Glucose in the cytosol. alpha-glucoside glucohydrolase (EC 3.2.1.48), encoded by EF1602 or EF1349.
- ATP + D-Fructose -> ADP + H+ + D-Fructose 6-phosphate in the cytosol. fructokinase (EC 2.7.1.4), encoded by EF1179.
- D-Glucose <-> D-Fructose in the cytosol. xylose isomerase (EC 5.3.1.5), encoded by EF0556.
- Nitrate <-> in the extracellular space. Nitrate exchange, encoded by unknown gene.
- ATP + Undecaprenol -> ADP + H+ + Undecaprenyl phosphate in the cytosol. undecaprenol kinase (EC 2.7.1.66), encoded by EF2439.
- -> L-Histidine in the extracellular space. L-Histidine exchange, encoded by unknown gene.
- -> L-Aspartate in the extracellular space. L-Aspartate exchange, encoded by unknown gene.
- Thymidine + GTP -> H+ + DTMP + GDP in the cytosol. thymidine kinase (GTP:Thymidine) (EC 2.7.1.21), encoded by EF2555.
- H2O + H+ + N6 Acetyl LL 2 6 diaminoheptanedioate -> Acetate + LL-2,6-Diaminoheptanedioate in the cytosol. acetyl-diaminopimelate deacetylase (EC 3.5.1.47), encoded by EF1134.
- -> L-Tyrosine in the extracellular space. L-Tyrosine exchange, encoded by unknown gene.
- actn_R -> in the extracellular space. (R)-Acetoin exchange, encoded by unknown gene.
- -> Uracil in the extracellular space. Uracil exchange, encoded by unknown gene.
- -> pnto_R in the extracellular space. (R)-Pantothenate exchange, encoded by unknown gene.
- H2O + Lactose -> D-Galactose + D-Glucose in the cytosol. beta-galactosidase (EC 3.2.1.23), encoded by EF1851 or EF2709 or EF0813.
- D-Galactose <-> Alpha D galactose in the cytosol. aldose 1-epimerase (EC 5.1.3.3), encoded by EF1068 or EF0955.
- Alpha D galactose + ATP -> Alpha-D-Galactose 1-phosphate + H+ + ADP in the cytosol. galactokinase (EC 2.7.1.6), encoded by EF1069.
- 3-Dehydroquinate <-> H2O + 3-Dehydroshikimate in the cytosol. 3-dehydroquinate dehydratase (EC 4.2.1.10), encoded by EF1731.
- NADPH + H+ + 3-Dehydroshikimate <-> NADP+ + Shikimate in the cytosol. shikimate dehdrogenase (EC 1.1.1.25), encoded by EF1561.